One subsystem of KBase model GCF_000757785.1, a genome-scale metabolic model of Pluralibacter gergoviae: 4 reactions and 10 genes.
The model file names no subsystems; reactions are grouped by the subsystem or pathway that their identifiers have in BiGG, VMH, KEGG or MetaCyc, so a group may be only a fragment of its pathway.

- NAD + (S)-3-Hydroxybutyryl-CoA <=> NADH + H+ + Acetoacetyl-CoA in the cytosol. (S)-3-Hydroxybutanoyl-CoA:NAD+ oxidoreductase (EC 1.1.1.211, 1.1.1.35), encoded by LG71_RS05165 and LG71_RS08950 and LG71_RS14095 and LG71_RS11340.
- 2 Acetyl-CoA <=> CoA + Acetoacetyl-CoA in the cytosol. Acetyl-CoA:acetyl-CoA C-acetyltransferase (EC 2.3.1.9), encoded by (LG71_RS14090 and LG71_RS05160 and LG71_RS11335) or (LG71_RS14090 and LG71_RS15780 and LG71_RS05160 and LG71_RS11335 and LG71_RS17445 and LG71_RS08875).
- (S)-3-Hydroxybutyryl-CoA <=> (R)-3-Hydroxybutanoyl-CoA in the cytosol. (S)-3-Hydroxybutanoyl-CoA 3-epimerase (EC 5.1.2.3), encoded by LG71_RS05165 and LG71_RS11340.
- (S)-3-Hydroxybutyryl-CoA <=> H2O + Crotonyl-CoA in the cytosol. (S)-3-Hydroxybutanoyl-CoA hydro-lyase (EC 4.2.1.-, 4.2.1.17, 4.2.1.55), encoded by LG71_RS05165 and LG71_RS11340.

Genes: LG71_RS05165, LG71_RS08950, LG71_RS14095, LG71_RS11340, LG71_RS14090, LG71_RS05160, LG71_RS11335, LG71_RS15780, LG71_RS17445, LG71_RS08875

Subsystem: Fatty Acid Degradation